AGORA2 Escherichia coli 2731150: Heme synthesis
Organism: Escherichia coli 2731150
9 reactions and 11 genes.

1. Ferrochelatase, Cytosol (FCLTc)
   Fe2+ + Protoporphyrin → 2 H+ + Protoheme  (cytosol)
   Genes: EC2731150_RS04525

2. Heme O synthase (HEMEOS), EC 2.5.1.-
   Farnesyl diphosphate + H2O + Protoheme → Heme O + Diphosphate  (cytosol)
   Genes: EC2731150_RS04285

3. glutamate-1-semialdehyde aminotransferase (G1SAT), EC 5.4.3.8
   L-Glutamate 1-semialdehyde ⇌ 5-Amino-4-oxopentanoate  (cytosol)
   Genes: EC2731150_RS02680

4. Porphobilinogen Synthase (PPBNGS), EC 4.2.1.24
   2 5-Amino-4-oxopentanoate → 2 H2O + H+ + Porphobilinogen  (cytosol)
   Genes: EC2731150_RS03955

5. Hydroxymethylbilane Synthase (HMBS), EC 2.5.1.61, 4.3.1.8
   H2O + 4 Porphobilinogen → Hydroxymethylbilane + 4 Ammonium  (cytosol)
   Genes: EC2731150_RS23650

6. Uroporphyrinogen-Iii Synthase (UPP3S), EC 4.2.1.75
   Hydroxymethylbilane → H2O + Uroporphyrinogen III  (cytosol)
   Genes: (EC2731150_RS23645 or WP_000026049.1) or (EC2731150_RS03770 or WP_001275859.1)

7. Uroporphyrinogen Decarboxylase (Uroporphyrinogen Iii) (UPPDC1), EC 4.1.1.37
   4 H+ + Uroporphyrinogen III → 4 CO2 + Coproporphyrinogen III  (cytosol)
   Genes: EC2731150_RS24585

8. Coproporphyrinogen Oxidase (O2 Required) (CPPPGO), EC 1.3.3.3
   Coproporphyrinogen III + 2 H+ + O2 → 2 CO2 + 2 H2O + Protoporphyrinogen IX  (cytosol)
   Genes: EC2731150_RS15825

9. uroporphyrinogen decarboxylase (uroporphyrinogen I) (UPPDC2b), EC 4.1.1.37
   UroporphyrinogenI + 4 H+ → 4 CO2 + Coproporphyrinogen I  (cytosol)
   Genes: EC2731150_RS24585

Genes: EC2731150_RS15825, EC2731150_RS04525, EC2731150_RS02680, EC2731150_RS04285, EC2731150_RS23650, EC2731150_RS03955, EC2731150_RS23645, WP_000026049.1, EC2731150_RS03770, WP_001275859.1, EC2731150_RS24585